Styrene degradation in Comamonas kerstersii
Subsystem of 225992.5 (emmamglass/ProbioticsAndWomensHealth), a genome-scale metabolic model of Comamonas kerstersii. It holds 3 reactions and 5 genes.
The model file names no subsystems; reactions are grouped by the subsystem or pathway that their identifiers have in BiGG, VMH, KEGG or MetaCyc, so a group may be only a fragment of its pathway.
Identifiers like cke:B5M06_09565 are KEGG genes, often of other species, which seem to stand in for this genome's matching genes.

- Acrylamide + H2O → Acrylate + NH3 in the cytosol. Acrylamidase (EC 3.5.1.4), encoded by cke:B5M06_09565 or vei:Veis_0353 or lagg:B0E33_10030.
- 3-Vinylcatechol + O2 → 2-Hydroxy-6-oxoocta-2,4,7-trienoate + H+ in the cytosol. rxn03704 (EC 1.13.11.2), encoded by nno:NONO_c44050.
- NH3 + PACT → Benzyl cyanide + 2 H2O + H+ in the cytosol. NIT2 (NITRILASE 2) (EC 3.5.5.1), encoded by dar:Daro_3329.